One subsystem of SRR22360836_bin.7 (ParkinsonLab/Chicken_microbiome), a genome-scale metabolic model of an organism or community that the file does not name: 4 reactions and 1 gene.

1. Anaerobic Adenosine desoxribonucleotide-triphosphate reductase, EC 1.1.98.6
   ATP + H+ + Formate -> H2O + CO2 + dATP  (cytosol)
   Genes: k141_62481_7896_5482

2. Anaerobic Cytosine desoxribonucleotide-triphosphate reductase, EC 1.1.98.6
   H+ + CTP + Formate -> H2O + CO2 + dCTP  (cytosol)
   Genes: k141_62481_7896_5482

3. Anaerobic Guanine desoxribonucleotide-triphosphate reductase, EC 1.1.98.6
   H+ + GTP + Formate -> H2O + CO2 + dGTP  (cytosol)
   Genes: k141_62481_7896_5482

4. Anaerobic Uridine desoxribonucleotide-triphosphate reductase, EC 1.1.98.6
   H+ + Formate + UTP -> H2O + CO2 + dUTP  (cytosol)
   Genes: k141_62481_7896_5482

Subsystem: pyrimidine deoxyribonucleotides de novo biosynthesis II